KBase model GCF_000444875.1: Fructose and mannose metabolism
Organism: Streptomyces collinus Tu 365
8 reactions and 9 genes.
The model file names no subsystems; reactions are grouped by the subsystem or pathway that their identifiers have in BiGG, VMH, KEGG or MetaCyc, so a group may be only a fragment of its pathway.

- ATP + D-fructose-1-phosphate <=> ADP + H+ + D-fructose-1,6-bisphosphate in the cytosol. ATP:D-fructose-1-phosphate 6-phosphotransferase (EC 2.7.1.56), encoded by B446_RS17530 and B446_RS16580.
- D-fructose-1-phosphate <=> Glycerone-phosphate + D-Glyceraldehyde in the cytosol. D-Fructose 1-phosphate D-glyceraldehyde-3-phosphate-lyase (EC 4.1.2.13), encoded by B446_RS20085.
- L-Rhamnulose 1-phosphate <=> Glycerone-phosphate + L-Lactaldehyde in the cytosol. L-Rhamnulose-1-phosphate lactaldehyde-lyase (EC 4.1.2.19), encoded by B446_RS32360.
- NAD + Sorbitol <=> NADH + H+ + D-Fructose in the cytosol. D-Glucitol:NAD+ 2-oxidoreductase (EC 1.1.1.124, 1.1.1.138, 1.1.1.14), encoded by B446_RS09805.
- L-Rhamnose <=> L-Rhamnulose in the cytosol. L-Rhamnose ketol-isomerase (EC 5.3.1.14), encoded by B446_RS32365.
- ATP + L-Rhamnulose <=> ADP + H+ + L-Rhamnulose 1-phosphate in the cytosol. ATP:L-rhamnulose 1-phosphotransferase (EC 2.7.1.5), encoded by B446_RS32355.
- D-mannose-6-phosphate <=> D-Mannose1-phosphate in the cytosol. D-Mannose 6-phosphate 1,6-phosphomutase (EC 5.4.2.8), encoded by B446_RS07060 and B446_RS15715.
- GTP + D-Mannose1-phosphate <=> PPi + GDP-mannose in the cytosol. GTP:alpha-D-mannose-1-phosphate guanylyltransferase (EC 2.7.7.13), encoded by B446_RS07060.

Genes: B446_RS07060, B446_RS17530, B446_RS16580, B446_RS32355, B446_RS20085, B446_RS09805, B446_RS32365, B446_RS32360, B446_RS15715